Pathway: Bacterial secretion system - Vibrio parahaemolyticus BB22OP
KEGG pathway vpb03070
Organism: Vibrio parahaemolyticus BB22OP (Prokaryotes > Bacteria > other Gammaproteobacteria > Vibrio)
Derived from the reference map by orthology, which does not show that the pathway is active here.
Class: Environmental Information Processing > Membrane transport

Genes
- VPBB_0408: Type I secretion outer membrane protein, TolC precursor [K12340]
- VPBB_1552: Type III secretion cytoplasmic protein (YscF) [K03221]
- VPBB_1529: Type III secretion spans bacterial envelope protein (YscO) [K04056]
- VPBB_1530: Type III secretion protein (YscP) [K04057]
- VPBB_1524: Type III secretion protein SctX [K04059]
- VPBB_1555: Type III secretion outermembrane pore forming protein (YscC,MxiD,HrcC, InvG) [K03219]
- VPBB_A1217: T3SS2 secretion system EscC-like protein [K03219]
- VPBB_1527: Type III secretion outermembrane contact sensing protein (YopN,Yop4b,LcrE) [K04058]
- VPBB_1548: Type III secretion bridge between inner and outermembrane lipoprotein (YscJ,HrcJ,EscJ, PscJ) [K03222]
- VPBB_1532: Type III secretion inner membrane protein (YscR,SpaR,HrcR,EscR, flagellar export protein-like protein) [K03226]
- VPBB_1533: Type III secretion inner membrane protein (YscS, flagellar export protein-like protein) [K03227]
- VPBB_1534: Type III secretion inner membrane protein (YscT,HrcT,SpaR,EscT,EpaR1 flagellar export protein-like protein) [K03228]
- VPBB_1535: Type III secretion inner membrane protein (YscU,SpaS,EscU,HrcU,SsaU, flagellar export protein-like protein) [K03229]
- VPBB_1522: Type III secretion inner membrane channel protein (LcrD,HrcV,EscV,SsaV) [K03230]
- VPBB_A1232: T3SS2 inner membrane channel protein (LcrD HrcV EscV SsaV) [K03230]
- VPBB_1528: Type III secretion ATPase [K03224; EC 7.4.2.8]
- VPBB_A1216: T3SS2 ATP synthase [K03224; EC 7.4.2.8]
- VPBB_1531: Type III secretion inner membrane protein (YscQ flagellar export protein-like protein) [K03225]
- VPBB_1546: Type III secretion cytoplasmic protein (YscL) [K03223]
- VPBB_0123: General secretion pathway protein D [K02453]
- VPBB_0122: General secretion pathway protein C [K02452]
- VPBB_0125: General secretion pathway protein F [K02455]
- VPBB_0126: General secretion pathway protein G [K02456]
- VPBB_0127: General secretion pathway protein H [K02457]
- VPBB_0128: General secretion pathway protein I [K02458]
- VPBB_0129: General secretion pathway protein J [K02459]
- VPBB_0130: General secretion pathway protein K [K02460]
- VPBB_0131: General secretion pathway protein L [K02461]
- VPBB_0132: General secretion pathway protein M [K02462]
- VPBB_0124: General secretion pathway protein E [K02454; EC 7.4.2.8]
- VPBB_0563: Protein-export membrane protein SecD [K03072]
- VPBB_A1109: Protein-export membrane protein SecD [K03072]
- VPBB_0564: Protein-export membrane protein SecF [K03074]
- VPBB_A1108: Protein-export membrane protein SecF [K03074]
- VPBB_2766: Preprotein translocase subunit SecE [K03073]
- VPBB_2285: Preprotein translocase subunit SecG [K03075]
- VPBB_0290: Preprotein translocase secY subunit [K03076]
- VPBB_0562: Preprotein translocase subunit YajC [K03210]
- VPBB_0003: Inner membrane protein translocase component YidC, long form [K03217]
- VPBB_0447: Protein export cytoplasm protein SecA ATPase RNA helicase [K03070; EC 7.4.2.8]
- VPBB_2794: Signal recognition particle receptor protein FtsY (alpha subunit) [K03110]
- VPBB_2682: Protein export cytoplasm chaperone protein (SecB, maintains protein to be exported in unfolded state) [K03071]
- VPBB_2356: Signal recognition particle, subunit Ffh SRP54 [K03106; EC 3.6.5.4]
- VPBB_0093: Twin-arginine translocation protein TatA [K03116]
- VPBB_0094: Twin-arginine translocation protein TatB [K03117]
- VPBB_0095: Twin-arginine translocation protein TatC [K03118]
- VPBB_1310: VgrG protein [K11904]
- VPBB_A0932: VgrG protein [K11904]
- VPBB_A0933: Putative cytoplasmic protein USSDB7A [K11903]
- VPBB_1309: TypeVI secretion Hcp protein, biofilm development [K11903]
- VPBB_A0948: Type VI secretion protein [K11906]
- VPBB_1327: Type VI secretion lipoprotein [K11906]
- VPBB_A0945: IcmF-related protein [K11891]
- VPBB_1323: IcmF-related protein [K11891]
- VPBB_A0946: Type VI secretion system family protein [K11892]
- VPBB_1329: Outer membrane protein ImpK [K11892]
- VPBB_A0934: ClpA/B-type chaperone [K11907]
- VPBB_1308: ClpB protein [K11907]
